Methionine and cysteine metabolism in Pseudomonas aeruginosa PAK
Subsystem of AGORA2 Pseudomonas aeruginosa PAK, a genome-scale metabolic model of Pseudomonas aeruginosa PAK, version 2.01. It holds 27 reactions and 49 genes.
Reactions are grouped by the subsystem they have in other AGORA2 strains.

reaction | equation | compartment | EC | gene rule | PMID
DKMPPD2: Acireductone Dixoygenase 1 (Homo Sapiens) | 1,2-Dihydroxy-5-(Methylthio)Pent-1-En-3-One + O2 → 2-keto-4-methylthiobutyrate + Formate + H+ | cytoplasm | - | Y880_RS05480 | -
UNK3: 2-keto-4-methylthiobutyrate transamination | 2-keto-4-methylthiobutyrate + L-glutamate → 2-Oxoglutarate + L-methionine | cytoplasm | 2.6.1.5, 2.6.1.57 | Y880_RS17195 | -
METAT: Methionine Adenosyltransferase | ATP + H2O + L-methionine → S-Adenosyl-L-methionine + phosphate + Diphosphate | cytoplasm | 2.5.1.6 | Y880_RS29430 | -
5MTHCYST: Methyltransferase | 5 Methyltetrahydropteroyltri L glutamate + S-Adenosyl-L-homocysteine + H+ ⇌ S-Adenosyl-L-methionine + Tetrahydropteroyltri L glutamate | cytoplasm | 2.1.1.- | Y880_RS06800 or WP_014603017.1 | -
AMETCMT: S-adenosyl-L-methionine:(S)-coclaurine-N-methyltransferase | S-Adenosyl-L-methionine + (S)-Coclaurine ⇌ S-Adenosyl-L-homocysteine + H+ + (S)-N-Methylcoclaurine | cytoplasm | - | Y880_RS10195 or WP_003113340.1 | -
AHC: Adenosylhomocysteinase | S-Adenosyl-L-homocysteine + H2O ⇌ Adenosine + L-homocysteine | cytoplasm | 3.3.1.1 | WP_003099900.1 or Y880_RS28830 or Y880_RS17445 | -
AHSERL3: O-Acetyl-L-homoserine acetate-lyase | O-Acetyl-L-homoserine + Reduced thioredoxin + thiosulfate(2-) ⇌ Acetate + H+ + L-homocysteine + Sulfite + Oxidized thioredoxin | cytoplasm | 2.5.1.49 | Y880_RS04850 or Y880_RS13560 or Y880_RS23680 or Y880_RS04865 | -
CYSS3r: cysteine synthase (Thiosulfate) | O-Acetyl-L-serine + Reduced thioredoxin + thiosulfate(2-) ⇌ Acetate + L-cysteine + H+ + Sulfite + Oxidized thioredoxin | cytoplasm | 2.5.1.47 | Y880_RS10980 or Y880_RS02105 or Y880_RS07705 | -
CYSDS: Cysteine Desulfhydrase | L-cysteine + H2O → Hydrogen sulfide + Ammonium + Pyruvate | cytoplasm | 4.4.1.1 | Y880_RS28660 or WP_003100953.1 | -
AHSERL2: O-acetylhomoserine (thiol)-lyase | O-Acetyl-L-homoserine + Hydrogen sulfide → Acetate + H+ + L-homocysteine | cytoplasm | 2.5.1.49 | 1009714.6.3456.peg or 1009714.6.3827.peg or 1009714.6.3830.peg or 1009714.6.5575.peg | -
CYSTS: Cystathionine Beta-Synthase | L-homocysteine + L-serine → L-cystathionine + H2O | cytoplasm | 4.2.1.22 | 1009714.6.2616_5.peg or 1009714.6.3264_5.peg or 1009714.6.4502_7.peg or 1009714.6.621_8.peg | -
CYSTGL: Cystathionine G-Lyase | L-cystathionine + H2O → 2-Oxobutanoate + L-cysteine + Ammonium | cytoplasm | 4.4.1.1 | Y880_RS28660 or WP_003100953.1 | -
METS: Methionine Synthase | 5-Methyltetrahydrofolate + L-homocysteine → H+ + L-methionine + 5,6,7,8-Tetrahydrofolate | cytoplasm | 2.1.1.13 | 1009714.6.3535.peg | -
METSOXR1r: L-methionine-S-oxide reductase, reversible | L-Methionine Sulfoxide + Reduced thioredoxin ⇌ H2O + L-methionine + Oxidized thioredoxin | cytoplasm | 1.8.4.13, 1.8.4.14 | Y880_RS23640 | -
MTHPTGHM: 5 methyltetrahydropteroyltriglutamate homocysteine S methyltransferase | 5 Methyltetrahydropteroyltri L glutamate + L-homocysteine → L-methionine + Tetrahydropteroyltri L glutamate | cytoplasm | 2.1.1.14 | 1009714.6.3446_18.peg | -
CYSS: cysteine synthase | O-Acetyl-L-serine + Hydrogen sulfide → Acetate + L-cysteine + H+ | cytoplasm | 2.5.1.47 | 1009714.6.2616_5.peg or 1009714.6.3264_5.peg or 1009714.6.4502_7.peg or 1009714.6.621_8.peg | -
SHSL2: O-succinylhomoserine lyase (H2S), irreversible | Hydrogen sulfide + O-Succinyl-L-homoserine → H+ + L-homocysteine + Succinate | cytoplasm | 4.2.99.9 | Y880_RS13560 or Y880_RS23680 or WP_003113933.1 | -
SLBSL: 3-sulfolactate bisulfite-lyase | 3-Sulfolactate ⇌ H+ + Pyruvate + Sulfite | cytoplasm | - | Y880_RS24115 or WP_079276192.1 or Y880_RS15735 or WP_016253820.1 or WP_003110007.1 or WP_003101793.1 or Y880_RS00220 | -
HMR_6515: 3-Mercaptopyruvate:Cyanide Sulfurtransferase | 3-mercaptopyruvate + Sulfite → Pyruvate + thiosulfate(2-) | cytoplasm | 2.8.1.2 | Y880_RS29185 or WP_003103330.1 | -
AMTH3A3CPT: S-adenosyl-L-methionine:S-adenosyl-L-methionine 3-amino-3-carboxypropyltransferase | 3 S-Adenosyl-L-methionine ⇌ 3 5-Methylthioadenosine + 4 H+ + Nicotianamine | cytoplasm | - | Y880_RS10980 or Y880_RS02105 or Y880_RS07705 | -
FMAAAH: N-Formyl-L-methionylaminoacyl-tRNA amidohydrolase | H2O + N-Formyl-L-methionylaminoacyl-tRNA ⇌ Formate + H+ + L-Methionylaminoacyl-tRNA | cytoplasm | - | Y880_RS16140 | -
HSST: homoserine O-succinyltransferase | L-homoserine + Succinyl-CoA → CoA + O-Succinyl-L-homoserine | cytoplasm | 2.3.1.46 | 1009714.6.611.peg | -
MCLOR: 3-Mercaptolactate:NAD+ Oxidoreductase | 3-Mercaptolactate + NAD+ ⇌ H+ + 3-mercaptopyruvate + NADH | cytoplasm | 1.1.1.27 | Y880_RS09260 or Y880_RS22355 | -
MCPST: 3-Mercaptopyruvate Sulfurtransferase | hydrogen cyanide + 3-mercaptopyruvate → H+ + Pyruvate + thiocyanate | cytoplasm | 2.8.1.2 | Y880_RS29185 or WP_003103330.1 | -
RE3009C | Phosphoadenosine phosphosulfate + Reduced thioredoxin → 2 H+ + adenosine 3,5-bismonophosphate(4-) + Sulfite + Oxidized thioredoxin | cytoplasm | - | Y880_RS05860 and Y880_RS05860 | -
SERATi: Serine acetyltransferase (EC 2.3.1.30) | Acetyl-CoA + L-serine → O-Acetyl-L-serine + CoA | cytoplasm | 2.3.1.30 | 1009714.6.1385_1.peg or 1009714.6.4340_2.peg | -
r0060: L-Serine Ammonia-Lyase Ec:4.3.1.17 | L-serine → Ammonium + Pyruvate | cytoplasm | 4.3.1.17 | (Y880_RS25545 or Y880_RS09570) and (Y880_RS09570 or Y880_RS25545) | -

Genes: Y880_RS06800, WP_014603017.1, WP_003099900.1, Y880_RS28830, Y880_RS17445, 1009714.6.3456.peg, 1009714.6.3827.peg, 1009714.6.3830.peg, 1009714.6.5575.peg, Y880_RS04850, Y880_RS13560, Y880_RS23680, Y880_RS04865, Y880_RS10195, WP_003113340.1, Y880_RS10980, Y880_RS02105, Y880_RS07705, Y880_RS28660, WP_003100953.1, 1009714.6.2616_5.peg, 1009714.6.3264_5.peg, 1009714.6.4502_7.peg, 1009714.6.621_8.peg, Y880_RS05480, Y880_RS16140, Y880_RS29185, WP_003103330.1, 1009714.6.611.peg, Y880_RS09260, Y880_RS22355, Y880_RS29430, 1009714.6.3535.peg, Y880_RS23640, 1009714.6.3446_18.peg, Y880_RS05860, 1009714.6.1385_1.peg, 1009714.6.4340_2.peg, WP_003113933.1, Y880_RS24115, WP_079276192.1, Y880_RS15735, WP_016253820.1, WP_003110007.1, WP_003101793.1, Y880_RS00220, Y880_RS17195, Y880_RS25545, Y880_RS09570